KBase model GCF_001677275.1: Pentose and glucuronate interconversions
Organism: Vibrio breoganii
5 reactions and 6 genes.
The model file names no subsystems; reactions are grouped by the subsystem or pathway that their identifiers have in BiGG, VMH, KEGG or MetaCyc, so a group may be only a fragment of its pathway.

- Xylose <-> D-Lyxulose in the cytosol. D-xylose aldose-ketose-isomerase (EC 5.3.1.5), encoded by A6E01_RS11280 and A6E01_RS11235.
- ATP + D-Lyxulose <-> ADP + H+ + D-Xylulose5-phosphate in the cytosol. ATP:D-xylulose 5-phosphotransferase (EC 2.7.1.17), encoded by A6E01_RS11295.
- UTP + Glucose-1-phosphate <-> PPi + UDP-glucose in the cytosol. UTP:alpha-D-glucose-1-phosphate uridylyltransferase (EC 2.7.7.9), encoded by A6E01_RS17485 and A6E01_RS11625.
- D-Galacturonate <-> D-Tagaturonate in the cytosol. D-Galacturonate aldose-ketose-isomerase (EC 5.3.1.12), encoded by A6E01_RS10090.
- Glucuronate <-> D-Fructuronate in the cytosol. D-glucuronate aldose-ketose-isomerase (EC 5.3.1.12), encoded by A6E01_RS10090.